AGORA2 Streptococcus oralis SK1074: Glutathione metabolism
Organism: Streptococcus oralis SK1074
6 reactions and 7 genes.

reaction | equation | compartment | EC | gene rule | PMID
Alanyl Aminopeptidase (Cys-Gly) | L-cysteinylglycine + H2O -> L-cysteine + Glycine | cytosol | 3.4.11.1, 3.4.11.2, 3.4.11.23, 3.4.13.-, 3.4.13.18 | (WP_000631555.1 or HMPREF1047_RS06635) or HMPREF1047_RS08485 | -
Gamma-glutamyltransferase | L-cysteinylglycine + L-glutamate -> Reduced glutathione + H2O | cytosol | 2.3.2.2 | - | -
glutathione:NADP+ oxidoreductase (CoA-acylating) | CoA + Reduced glutathione + NADP+ <-> CoA-glutathione + NADPH | cytosol | - | HMPREF1047_RS10095 or WP_000691449.1 | -
Glutathione: 15-HPETE oxidoreductase | 15(S)-HPETE(1-) + 2 Reduced glutathione <-> Oxidized glutathione + H2O + (15S)-15-Hydroxy-5,8,11-cis-13-trans-eicosatetraenoate | cytosol | - | WP_000203074.1 | -
glutathione disulfide reductase | 2 Reduced glutathione + NADP+ <-> Oxidized glutathione + H+ + NADPH | cytosol | 1.8.1.7 | HMPREF1047_RS09705 | -
Glutathione Peroxidase | 2 Reduced glutathione + Hydrogen peroxide -> Oxidized glutathione + 2 H2O | cytosol | 1.11.1.9 | WP_000203074.1 or WP_000203074.1 | -

Genes: WP_000631555.1, HMPREF1047_RS06635, HMPREF1047_RS08485, HMPREF1047_RS10095, WP_000691449.1, WP_000203074.1, HMPREF1047_RS09705